Pinene, camphor and geraniol degradation - Sphingopyxis sp. BSN-002
KEGG pathway spbs00907
Organism: Sphingopyxis sp. BSN-002 (Prokaryotes > Bacteria > Alphaproteobacteria > Sphingopyxis)
Genes are placed on KEGG's reference pathway by orthology. The organism may not use every step.
Class: Metabolism > Metabolism of terpenoids and polyketides

## Reactions
- 3-Hydroxy-3-(4-methylpent-3-en-1-yl)glutaryl-CoA => 7-Methyl-3-oxo-6-octenoyl-CoA. 3-Hydroxy-3-(4-methylpent-3-en-1-yl)glutaryl-CoA <=> 7-Methyl-3-oxo-6-octenoyl-CoA + Acetate (R08090, EC 4.1.3.4). Catalysed by hydroxymethylglutaryl-CoA lyase: L7H23_05530.
- 7-Methyl-3-oxo-6-octenoyl-CoA => 5-Methylhex-4-enoyl-CoA. 7-Methyl-3-oxo-6-octenoyl-CoA + CoA <=> 5-Methylhex-4-enoyl-CoA + Acetyl-CoA (R08091, EC 2.3.1.16). Catalysed by acetyl-CoA acyltransferase: L7H23_07685, L7H23_08245.
- (2E)-5-Methylhexa-2,4-dienoyl-CoA => 3-Hydroxy-5-methylhex-4-enoyl-CoA. (2E)-5-Methylhexa-2,4-dienoyl-CoA + H2O <=> 3-Hydroxy-5-methylhex-4-enoyl-CoA (R08093, EC 4.2.1.17). Catalysed by enoyl-CoA hydratase: L7H23_11675.
- 5-Methyl-3-oxo-4-hexenoyl-CoA => 3-Methylcrotonyl-CoA. 5-Methyl-3-oxo-4-hexenoyl-CoA + CoA <=> 3-Methylcrotonyl-CoA + Acetyl-CoA (R08095, EC 2.3.1.16). Catalysed by acetyl-CoA acyltransferase: L7H23_07685, L7H23_08245.
- cis-2-Methyl-5-isopropylhexa-2,5-dienoyl-CoA => 3-Hydroxy-2,6-dimethyl-5-methylene-heptanoyl-CoA. cis-2-Methyl-5-isopropylhexa-2,5-dienoyl-CoA + H2O <=> 3-Hydroxy-2,6-dimethyl-5-methylene-heptanoyl-CoA (R06411, EC 4.2.1.17). Catalysed by enoyl-CoA hydratase: L7H23_11675.
- trans-2-Methyl-5-isopropylhexa-2,5-dienoyl-CoA => 3-Hydroxy-2,6-dimethyl-5-methylene-heptanoyl-CoA. trans-2-Methyl-5-isopropylhexa-2,5-dienoyl-CoA + H2O <=> 3-Hydroxy-2,6-dimethyl-5-methylene-heptanoyl-CoA (R06412, EC 4.2.1.17). Catalysed by enoyl-CoA hydratase: L7H23_11675.
